AGORA 1.03 Tatumella ptyseos ATCC 33301: Thiamine metabolism
Organism: Tatumella ptyseos ATCC 33301
7 reactions and 9 genes.

1. 4-amino-5-hydroxymethyl-2-methylpyrimidine synthetase
   5-amino-1-(5-phospho-D-ribosyl)imidazole + H2O -> 4-Amino-5-hydroxymethyl-2-methylpyrimidine + glycolaldehyde + 0.5 O2 + phosphate  (cytosol)
   Genes: g.206562.CDS.2128

2. phosphomethylpyrimidine kinase, EC 2.7.4.7
   4-Amino-2-methyl-5-phosphomethylpyrimidine + ATP -> 2-Methyl-4-amino-5-hydroxymethylpyrimidine diphosphate + ADP  (cytosol)
   Genes: g.206562.CDS.1477

3. thiamine-phosphate diphosphorylase, EC 2.5.1.3
   2-Methyl-4-amino-5-hydroxymethylpyrimidine diphosphate + 4-Methyl-5-(2-phosphoethyl)-thiazole + H+ -> Diphosphate + Thiamin monophosphate  (cytosol)
   Genes: g.206562.CDS.2857

4. thiamine-phosphate kinase, EC 2.7.4.16
   ATP + Thiamin monophosphate -> ADP + Thiamine diphosphate  (cytosol)
   Genes: g.206562.CDS.579

5. thiazole phosphate synthesis
   ATP + L-cysteine + 1-deoxy-D-xylulose 5-phosphate + L-tyrosine -> 4-Hydroxy-benzyl alcohol + 4-Methyl-5-(2-phosphoethyl)-thiazole + L-alanine + AMP + CO2 + H2O + H+ + Diphosphate  (cytosol)
   Genes: g.206562.CDS.1996 and unknown genes and g.206562.CDS.2484 and g.206562.CDS.2685

6. thiamine kinase, EC 2.7.1.89
   ATP + Thiamin -> ADP + H+ + Thiamin monophosphate  (cytosol)
   Genes: g.206562.CDS.372

7. thiaminase, EC 3.5.99.2
   H2O + Thiamin -> 4-Amino-5-hydroxymethyl-2-methylpyrimidine + 4-Methyl-5-(2-hydroxyethyl)-thiazole + H+  (cytosol)
   Genes: g.206562.CDS.3081

Genes: g.206562.CDS.2128, g.206562.CDS.1477, g.206562.CDS.1996, g.206562.CDS.2484, g.206562.CDS.2685, g.206562.CDS.372, g.206562.CDS.3081, g.206562.CDS.579, g.206562.CDS.2857